One subsystem of 1655.52 (emmamglass/Bacterial_Pathogens_GENRE_Database), a genome-scale metabolic model of Actinomyces naeslundii: 19 reactions and 27 genes.
The model file names no subsystems; reactions are grouped by the subsystem or pathway that their identifiers have in BiGG, VMH, KEGG or MetaCyc, so a group may be only a fragment of its pathway.
Gene identifiers with a prefix, such as ane:AN27039_0355, appear to be sequence matches in KEGG and can belong to other species.

1. UDP-N-acetylmuramate:NADP+ oxidoreductase, EC 1.1.1.158, 1.3.1.98
   NADP + UDP-MurNAc ⇌ UDP-N-acetylglucosamine enolpyruvate + NADPH + H+  (cytosol)
   Genes: ane:AN27039_0355

2. UDP-N-acetylmuramate:NADP+ oxidoreductase, EC 1.1.1.158, 1.3.1.98
   UDP-MurNAc + NAD ⇌ NADH + H+ + UDP-N-acetylglucosamine enolpyruvate  (cytosol)
   Genes: ane:AN27039_0355

3. rxn07474, EC 2.6.1.87, 2.6.1.92
   UDP-L-Ara4O + L-Glutamate ⇌ UDP-L-Ara4N + 2-Oxoglutarate  (cytosol)
   Genes: drg:H9K76_17350

4. chitobiose N-acetylglucosaminohydrolase, EC 3.2.1.52
   Chitobiose + H2O ⇌ 2 N-Acetyl-beta-D-glucosamine  (cytosol)
   Genes: gdj:Gdia_1396 or aaxa:NCTC10138_00181 or avc:NCTC10951_01754 or ane:AN27039_0521 or hmu:Hmuk_1505

5. Protein-N(pai)-phosphohistidine:sugar N(pai)-phosphotransferase, EC 2.7.1.69
   N-Acetyl-beta-D-glucosamine + Protein N-pros-phosphohistidine ⇌ N-Acetyl-D-glucosamine 6-phosphate + Protein histidine  (cytosol)
   Genes: ane:AN27039_2066 or aos:AXE84_08805 or ane:AN27039_2063 or ane:AN27039_2057

6. N-Acetyl-D-glucosamine 6-phosphate 2-epimerase, EC 5.1.3.9
   N-Acetyl-D-glucosamine 6-phosphate ⇌ N-Acetylmannosamine 6-phosphate  (cytosol)
   Genes: ane:AN27039_3163 or ane:AN27039_3162

7. N-Acetyl-D-glucosamine-6-phosphate amidohydrolase, EC 3.5.1.25
   H2O + N-Acetyl-D-glucosamine 6-phosphate ⇌ Acetate + D-Glucosamine phosphate  (cytosol)
   Genes: ane:AN27039_0124

8. D-Glucosamine-6-Phosphate Aminohydrolase (Ketol Isomerizing), EC 3.5.99.6
   H2O + D-Glucosamine phosphate ⇌ NH3 + 6-O-phosphonato-beta-D-fructofuranose  (cytosol)
   Genes: ane:AN27039_3157

9. Phosphoglucosamine Mutase, EC 5.4.2.10
   D-Glucosamine phosphate ⇌ D-Glucosamine1-phosphate  (cytosol)
   Genes: ane:AN27039_0272

10. Glucosamine-1-Phosphate N-Acetyltransferase, EC 2.3.1.157
   D-Glucosamine1-phosphate + Acetyl-CoA → CoA + H+ + N-Acetyl-D-glucosamine1-phosphate  (cytosol)
   Genes: ane:AN27039_1411

11. Udp-N-Acetylglucosamine Diphosphorylase, EC 2.7.7.23
   N-Acetyl-D-glucosamine1-phosphate + UTP ⇌ PPi + UDP-N-acetylglucosamine  (cytosol)
   Genes: ane:AN27039_1411

12. Udp-N-Acetylglucosamine Hydro-Lyase (Inverting; Udp-2-Acetamido-2,6-Dideoxy-Beta-L-Arabino-Hexos-4-Ulose-Forming), EC 4.2.1.115
   UDP-N-acetylglucosamine → UDP-2-acetamido-2,6-dideoxy-beta-L-arabino-4-hexulose + H2O  (cytosol)
   Genes: hmu:Hmuk_1471

13. UDP-N-acetyl-D-glucosamine 2-epimerase, EC 5.1.3.14
   UDP-N-acetylglucosamine ⇌ UDP-N-acetyl-D-mannosamine  (cytosol)
   Genes: ane:AN27039_2323 or ane:AN27039_2322

14. UDP-N-acetyl-D-mannosamine:NAD+ 1-oxidoreductase, EC 1.1.1.-, 1.1.1.336
   H2O + 2 NAD + UDP-N-acetyl-D-mannosamine ⇌ UDP-N-acetyl-D-mannosaminouronate + 2 NADH + 3 H+  (cytosol)
   Genes: ane:AN27039_3220

15. UDP-N-acetyl-D-glucosamine:NAD+ 6-oxidoreductase, EC 1.1.1.136
   H2O + 2 NAD + UDP-N-acetylglucosamine ⇌ UDP-N-acetyl-D-glucosaminouronate + 2 NADH + 3 H+  (cytosol)
   Genes: ard:AXF14_01665

16. Phosphoenolpyruvate:Udp-N-Acetyl-D-Glucosamine 1-Carboxyvinyl-Transferase, EC 2.5.1.7
   UDP-N-acetylglucosamine + Phosphoenolpyruvate → UDP-N-acetylglucosamine enolpyruvate + Phosphate  (cytosol)
   Genes: nbe:Back2_03000 or aos:AXE84_00230 or aez:C3E78_09420

17. Protein-N(pai)-phosphohistidine:sugar N(pai)-phosphotransferase, EC 2.7.1.69
   N-Acetylmuramate + Protein N-pros-phosphohistidine ⇌ 2-acetamido-3-O-[(1R)-1-carboxylatoethyl]-2-deoxy-6-O-phosphonato-beta-D-glucopyranose + Protein histidine  (cytosol)
   Genes: ane:AN27039_2062

18. [1,4-(N-Acetyl-beta-D-glucosaminyl)]n glycanohydrolase, EC 3.2.1.14
   H2O ⇌ N-Acetyl-D-glucosaminide  (cytosol)
   Genes: roc:HF520_08005

19. [1,4-(N-Acetyl-beta-D-glucosaminyl)]n glycanohydrolase, EC 3.2.1.14
   H2O → N-Acetyl-beta-D-glucosamine  (cytosol)
   Genes: roc:HF520_08005

Genes: hmu:Hmuk_1471, ane:AN27039_0355, ane:AN27039_3163, ane:AN27039_3162, ane:AN27039_2066, aos:AXE84_08805, ane:AN27039_2063, ane:AN27039_2057, drg:H9K76_17350, gdj:Gdia_1396, aaxa:NCTC10138_00181, avc:NCTC10951_01754, ane:AN27039_0521, hmu:Hmuk_1505, ane:AN27039_2323, ane:AN27039_2322, roc:HF520_08005, ane:AN27039_0124, ard:AXF14_01665, nbe:Back2_03000, aos:AXE84_00230, aez:C3E78_09420, ane:AN27039_3157, ane:AN27039_3220, ane:AN27039_2062, ane:AN27039_1411, ane:AN27039_0272

Subsystem: Amino sugar and nucleotide sugar metabolism